Result_A_niger_iMA871 (ankueken/SCC): Methionine metabolism
Organism: an organism or community that the file does not name
11 reactions and 13 genes.

- S-Adenosyl-L-methionine, S-Adenosyl-L-methionine; Acylcarnitine + L-Homocysteine → S-Adenosyl-L-homocysteine + L-Methionine. Homocysteine S-methyltransferase, encoded by g210376.
- H2O + ATP + L-Methionine → Pyrophosphate + S-Adenosyl-L-methionine, S-Adenosyl-L-methionine; Acylcarnitine + Orthophosphate. S-adenosylmethionine synthetase, encoded by g175387 and g208283.
- H2O + S-Adenosyl-L-homocysteine → Adenosine + L-Homocysteine. Adenosylhomocysteinase (S-adenosyl-l-homocysteine hydrolase), encoded by g208343.
- L-Serine + L-Homocysteine → H2O + L-Cystathionine. Cystathionine beta-synthase, encoded by g49760.
- H2O + L-Cystathionine → NH3 + L-Homocysteine + Pyruvate. Cystathionine-b-lyase, encoded by g201388.
- 5-Methyltetrahydrofolate + L-Homocysteine → Tetrahydrofolate + L-Methionine. Methionine synthase, encoded by g203669.
- Acetate + L-Cystathionine → L-Cysteine + O-Acetyl-L-homoserine. Cystathionine gamma-synthase, encoded by g128744.
- L-Cysteine + O-Acetyl-L-homoserine → Acetate + L-Cystathionine. Cystathionine gamma-synthase, encoded by g128744.
- CoA + O-Acetyl-L-homoserine → L-Homoserine + Acetyl-CoA. homoserine O-acetyltransferase, encoded by g213962.
- L-Homoserine + Acetyl-CoA → CoA + O-Acetyl-L-homoserine. homoserine O-acetyltransferase, encoded by g213962.
- H2S + O-Acetyl-L-homoserine → Acetate + L-Homocysteine. Cysteine synthase (O-acetylhomoserine sulfhydrylase), encoded by ((g207249 or g184767) or g181861) or g193596.